L-glutamate biosynthesis I in an organism or community that the file does not name
Subsystem of akk_GCF_023516715.1 (Zhangjyfree/fast-mic-manuscript), a genome-scale metabolic model of an organism or community that the file does not name. It holds 5 reactions and 3 genes.

1. L-Glutamine amidohydrolase (rxn00189_c0), EC 3.5.1.38, 3.5.1.2
   H2O + L-Glutamine → NH3 + L-Glutamate  (cytosol)
   Genes: NZ_JAMGSI010000001_1_1356

2. L-Glutamate:NADP+ oxidoreductase (deaminating) (rxn00184_c0), EC 1.4.1.3, 1.4.1.4
   H2O + NADP + L-Glutamate ⇌ H+ + NH3 + NADPH + 2-Oxoglutarate  (cytosol)
   Genes: NZ_JAMGSI010000002_1_1039 or NZ_JAMGSI010000001_1_721

3. L-Asparagine amidohydrolase (rxn00342_c0), EC 3.5.1.38, 3.5.1.2
   H2O + L-Asparagine → NH3 + L-Aspartate  (cytosol)
   Genes: NZ_JAMGSI010000001_1_1356

4. L-Aspartate ammonia-lyase (rxn00347_c0), EC 3.5.1.38, 3.5.1.2
   L-Aspartate → NH3 + Fumarate  (cytosol)
   Genes: NZ_JAMGSI010000001_1_1356

5. D-Glutamine amidohydrolase (rxn01153_c0), EC 3.5.1.38, 3.5.1.2
   H2O + D-Glutamine → NH3 + D-Glutamate  (cytosol)
   Genes: NZ_JAMGSI010000001_1_1356

Genes: NZ_JAMGSI010000002_1_1039, NZ_JAMGSI010000001_1_721, NZ_JAMGSI010000001_1_1356